One subsystem of Cupriavidus_necator_Comp2GPR (vttresearch/Comp2GPR), a genome-scale metabolic model of Cupriavidus necator: 4 reactions and 7 genes.
The model file names no subsystems; reactions are grouped by the subsystem or pathway that their identifiers have in BiGG, VMH, KEGG or MetaCyc, so a group may be only a fragment of its pathway.

1. PHOSPHORIBULOKINASE-RXN, EC 2.7.1.19
   D-ribulose 5-phosphate + ATP <=> H+ + ADP + D-ribulose-1,5-bisphosphate  (cytosol)
   Genes: cbbPp [PHG421] or cbbP2 [H16_B1389]
   Rhea 19368; KEGG R01523

2. RXN0-5224, EC 4.2.1.1
   H+ + hydrogencarbonate <=> H2O + CO2  (cytosol)
   Genes: can [H16_A0169] or h16_A1192 [H16_A1192] or can2 [H16_B2270] or caa [H16_B2403]
   Rhea 10751

3. SEDOHEPTULOSE-BISPHOSPHATASE-RXN
   D-sedoheptulose 1,7-bisphosphate + H2O => phosphate + D_SEDOHEPTULOSE_7_P  (cytosol)
   Genes: cbbFp [PHG422]
   Rhea 17462; KEGG R01845

4. CARBODEHYDRAT-RXN
   carbonic acid => H2O + CO2  (cytosol)
   Genes: can [H16_A0169] or h16_A1192 [H16_A1192] or can2 [H16_B2270] or caa [H16_B2403]
   Rhea 10751; KEGG R00132

Genes: cbbPp, cbbP2, can, h16_A1192, can2, caa, cbbFp

Subsystem: Carbon fixation